Model Exported from COBRA Toolbox (hongzhonglu/yeast_GEM_multi_omics_analysis): Transport [m, mm]
Organism: Saccharomyces cerevisiae S288C
4 reactions and 2 genes.

- H+ (s_0799) <=> H+ (s_3094) in the cytoplasm. H+ transport, mitochondrion-mitochondrial membrane, no gene assigned.
- glycerol 3-phosphate (s_0770) <=> glycerol 3-phosphate (s_3218) in the cytoplasm. glycerol 3-phosphate transport, mitochondrion-mitochondrial membrane, no gene assigned.
- phosphate (s_1326) <=> phosphate (s_3228) in the cytoplasm. phosphate transport, mitochondrion-mitochondrial membrane, encoded by PIC2 or MIR1.
- diphosphate (s_0636) <=> diphosphate (s_3095) in the cytoplasm. diphosphate transport, mitochondrion-mitochondrial membrane, no gene assigned.

Genes: PIC2, MIR1